Cell Envelope Biosynthesis in an organism or community that the file does not name
Subsystem of NT5004 (franciscozorrilla/melanie_screen_GEMs), a genome-scale metabolic model of an organism or community that the file does not name. It holds 118 reactions and 49 genes.
The model file names no subsystems; reactions are grouped by the subsystem or pathway that their identifiers have in BiGG, VMH, KEGG or MetaCyc, so a group may be only a fragment of its pathway.

1. 3-oxoacyl-[acyl-carrier-protein] reductase (n-C4:0), EC 1.1.1.100
   Acetoacetyl-ACP + H+ + NADPH <=> (3R)-3-Hydroxyacyl-[acyl-carrier protein] + NADP+  (cytosol)
   Genes: NZ_CP040530_1_1666 or NZ_CP040530_1_240 or NZ_CP040530_1_2840 or NZ_CP040530_1_47

2. 3-hydroxyacyl-[acyl-carrier-protein] dehydratase (n-C4:0), EC 4.2.1.58
   (3R)-3-Hydroxyacyl-[acyl-carrier protein] => But-2-enoyl-[acyl-carrier protein] + H2O  (cytosol)

3. Enoyl-[acyl-carrier-protein] reductase (NADH) (n-C4:0), EC 2.3.1.-
   But-2-enoyl-[acyl-carrier protein] + H+ + NADH => Butyryl-ACP (n-C4:0ACP) + NAD+  (cytosol)
   Genes: NZ_CP040530_1_2091 or NZ_CP040530_1_4290

4. 3-oxoacyl-[acyl-carrier-protein] synthase (n-C6:0), EC 2.3.1.86
   Butyryl-ACP (n-C4:0ACP) + H+ + Malonyl-[acyl-carrier protein] => 3-Oxohexanoyl-[acyl-carrier protein] + Acyl carrier protein + CO2  (cytosol)
   Genes: NZ_CP040530_1_1242 or NZ_CP040530_1_1730 or NZ_CP040530_1_2832

5. 3-oxoacyl-[acyl-carrier-protein] reductase (n-C6:0), EC 2.3.1.86
   3-Oxohexanoyl-[acyl-carrier protein] + H+ + NADPH <=> (R)-3-Hydroxyhexanoyl-[acyl-carrier protein] + NADP+  (cytosol)
   Genes: NZ_CP040530_1_1666 or NZ_CP040530_1_240 or NZ_CP040530_1_2840 or NZ_CP040530_1_47

6. 3-hydroxyacyl-[acyl-carrier-protein] dehydratase (n-C6:0), EC 4.2.1.59
   (R)-3-Hydroxyhexanoyl-[acyl-carrier protein] => H2O + Trans-Hex-2-enoyl-[acyl-carrier protein]  (cytosol)

7. Enoyl-[acyl-carrier-protein] reductase (NADH) (n-C6:0), EC 2.3.1.-
   H+ + NADH + Trans-Hex-2-enoyl-[acyl-carrier protein] => Hexanoyl-ACP (n-C6:0ACP) + NAD+  (cytosol)
   Genes: NZ_CP040530_1_2091 or NZ_CP040530_1_4290

8. 3-oxoacyl-[acyl-carrier-protein] synthase (n-C8:0), EC 2.3.1.86
   H+ + Hexanoyl-ACP (n-C6:0ACP) + Malonyl-[acyl-carrier protein] => 3-Oxooctanoyl-[acyl-carrier protein] + Acyl carrier protein + CO2  (cytosol)
   Genes: NZ_CP040530_1_1242 or NZ_CP040530_1_1730 or NZ_CP040530_1_2832

9. 3-oxoacyl-[acyl-carrier-protein] reductase (n-C8:0), EC 2.3.1.86
   3-Oxooctanoyl-[acyl-carrier protein] + H+ + NADPH <=> (R)-3-Hydroxyoctanoyl-[acyl-carrier protein] + NADP+  (cytosol)
   Genes: NZ_CP040530_1_1666 or NZ_CP040530_1_240 or NZ_CP040530_1_2840 or NZ_CP040530_1_47

10. 3-hydroxyacyl-[acyl-carrier-protein] dehydratase (n-C8:0), EC 4.2.1.59
   (R)-3-Hydroxyoctanoyl-[acyl-carrier protein] => H2O + Trans-Oct-2-enoyl-[acyl-carrier protein]  (cytosol)

11. Enoyl-[acyl-carrier-protein] reductase (NADH) (n-C8:0), EC 2.3.1.-
   H+ + NADH + Trans-Oct-2-enoyl-[acyl-carrier protein] => NAD+ + Octanoyl-ACP (n-C8:0ACP)  (cytosol)
   Genes: NZ_CP040530_1_2091 or NZ_CP040530_1_4290

12. 3-oxoacyl-[acyl-carrier-protein] synthase (n-C10:0), EC 2.3.1.86
   H+ + Malonyl-[acyl-carrier protein] + Octanoyl-ACP (n-C8:0ACP) => 3-Oxodecanoyl-[acyl-carrier protein] + Acyl carrier protein + CO2  (cytosol)
   Genes: NZ_CP040530_1_1242 or NZ_CP040530_1_1730 or NZ_CP040530_1_2832

13. 3-oxoacyl-[acyl-carrier-protein] reductase (n-C10:0), EC 2.3.1.86
   3-Oxodecanoyl-[acyl-carrier protein] + H+ + NADPH <=> (R)-3-Hydroxydecanoyl-[acyl-carrier protein] + NADP+  (cytosol)
   Genes: NZ_CP040530_1_1666 or NZ_CP040530_1_240 or NZ_CP040530_1_2840 or NZ_CP040530_1_47

14. 3-hydroxyacyl-[acyl-carrier-protein] dehydratase (n-C10:0), EC 4.2.1.59
   (R)-3-Hydroxydecanoyl-[acyl-carrier protein] => H2O + Trans-Dec-2-enoyl-[acyl-carrier protein]  (cytosol)

15. Enoyl-[acyl-carrier-protein] reductase (NADH) (n-C10:0), EC 2.3.1.-
   H+ + NADH + Trans-Dec-2-enoyl-[acyl-carrier protein] => Decanoyl-ACP (n-C10:0ACP) + NAD+  (cytosol)
   Genes: NZ_CP040530_1_2091 or NZ_CP040530_1_4290

16. 3-oxoacyl-[acyl-carrier-protein] synthase (n-C12:0), EC 2.3.1.86
   Decanoyl-ACP (n-C10:0ACP) + H+ + Malonyl-[acyl-carrier protein] => 3-Oxododecanoyl-[acyl-carrier protein] + Acyl carrier protein + CO2  (cytosol)
   Genes: NZ_CP040530_1_1242 or NZ_CP040530_1_1730 or NZ_CP040530_1_2832

17. 3-oxoacyl-[acyl-carrier-protein] reductase (n-C12:0), EC 2.3.1.86
   3-Oxododecanoyl-[acyl-carrier protein] + H+ + NADPH <=> (R)-3-Hydroxydodecanoyl-[acyl-carrier protein] + NADP+  (cytosol)
   Genes: NZ_CP040530_1_1666 or NZ_CP040530_1_240 or NZ_CP040530_1_2840 or NZ_CP040530_1_47

18. 3-hydroxyacyl-[acyl-carrier-protein] dehydratase (n-C12:0), EC 4.2.1.59
   (R)-3-Hydroxydodecanoyl-[acyl-carrier protein] => H2O + Trans-Dodec-2-enoyl-[acyl-carrier protein]  (cytosol)

19. Enoyl-[acyl-carrier-protein] reductase (NADH) (n-C12:0), EC 2.3.1.-
   H+ + NADH + Trans-Dodec-2-enoyl-[acyl-carrier protein] => Dodecanoyl-ACP (n-C12:0ACP) + NAD+  (cytosol)
   Genes: NZ_CP040530_1_2091 or NZ_CP040530_1_4290

20. 3-oxoacyl-[acyl-carrier-protein] synthase (n-C14:0), EC 2.3.1.86
   Dodecanoyl-ACP (n-C12:0ACP) + H+ + Malonyl-[acyl-carrier protein] => 3-Oxotetradecanoyl-[acyl-carrier protein] + Acyl carrier protein + CO2  (cytosol)
   Genes: NZ_CP040530_1_1242 or NZ_CP040530_1_1730 or NZ_CP040530_1_2832

21. 3-oxoacyl-[acyl-carrier-protein] reductase (n-C14:0), EC 2.3.1.86
   3-Oxotetradecanoyl-[acyl-carrier protein] + H+ + NADPH <=> (R)-3-Hydroxytetradecanoyl-[acyl-carrier protein] + NADP+  (cytosol)
   Genes: NZ_CP040530_1_1666 or NZ_CP040530_1_240 or NZ_CP040530_1_2840 or NZ_CP040530_1_47

22. 3-hydroxyacyl-[acyl-carrier-protein] dehydratase (n-C14:0), EC 4.2.1.59
   (R)-3-Hydroxytetradecanoyl-[acyl-carrier protein] => H2O + Trans-Tetradec-2-enoyl-[acyl-carrier protein]  (cytosol)

23. Enoyl-[acyl-carrier-protein] reductase (NADH) (n-C14:0), EC 2.3.1.-
   H+ + NADH + Trans-Tetradec-2-enoyl-[acyl-carrier protein] => Myristoyl-ACP (n-C14:0ACP) + NAD+  (cytosol)
   Genes: NZ_CP040530_1_2091 or NZ_CP040530_1_4290

24. 3-oxoacyl-[acyl-carrier-protein] synthase (n-C16:0), EC 2.3.1.86
   H+ + Malonyl-[acyl-carrier protein] + Myristoyl-ACP (n-C14:0ACP) => 3-Oxohexadecanoyl-[acyl-carrier protein] + Acyl carrier protein + CO2  (cytosol)
   Genes: NZ_CP040530_1_1242 or NZ_CP040530_1_1730 or NZ_CP040530_1_2832

25. 3-oxoacyl-[acyl-carrier-protein] reductase (n-C16:0), EC 2.3.1.86
   3-Oxohexadecanoyl-[acyl-carrier protein] + H+ + NADPH <=> R-3-hydroxypalmitoyl-[acyl-carrier protein] + NADP+  (cytosol)
   Genes: NZ_CP040530_1_1666 or NZ_CP040530_1_240 or NZ_CP040530_1_2840 or NZ_CP040530_1_47

26. 3-hydroxyacyl-[acyl-carrier-protein] dehydratase (n-C16:0), EC 4.2.1.59
   R-3-hydroxypalmitoyl-[acyl-carrier protein] => H2O + Trans-Hexadec-2-enoyl-[acyl-carrier protein]  (cytosol)

27. Enoyl-[acyl-carrier-protein] reductase (NADH) (n-C16:0), EC 1.3.1.9
   H+ + NADH + Trans-Hexadec-2-enoyl-[acyl-carrier protein] => NAD+ + Palmitoyl-ACP (n-C16:0ACP)  (cytosol)
   Genes: NZ_CP040530_1_2091 or NZ_CP040530_1_4290

28. 3-oxoacyl-[acyl-carrier-protein] synthase (n-C18:0), EC 2.3.1.41
   H+ + Malonyl-[acyl-carrier protein] + Palmitoyl-ACP (n-C16:0ACP) => 3-Oxooctadecanoyl-[acyl-carrier protein] + Acyl carrier protein + CO2  (cytosol)
   Genes: NZ_CP040530_1_1242 or NZ_CP040530_1_1730 or NZ_CP040530_1_2832

29. 3-oxoacyl-[acyl-carrier-protein] reductase (n-C18:0), EC 1.1.1.100
   3-Oxooctadecanoyl-[acyl-carrier protein] + H+ + NADPH <=> (R)-3-Hydroxyoctadecanoyl-[acyl-carrier protein] + NADP+  (cytosol)
   Genes: NZ_CP040530_1_1666 or NZ_CP040530_1_240 or NZ_CP040530_1_2840 or NZ_CP040530_1_47

30. 3-hydroxyacyl-[acyl-carrier-protein] dehydratase (n-C18:0), EC 4.2.1.61
   (R)-3-Hydroxyoctadecanoyl-[acyl-carrier protein] => H2O + Trans-octadec-2-enoyl-[acyl-carrier protein]  (cytosol)

31. Enoyl-[acyl-carrier-protein] reductase (NADH) (n-C18:0), EC 1.3.1.9
   H+ + NADH + Trans-octadec-2-enoyl-[acyl-carrier protein] => NAD+ + Octadecanoyl-ACP (n-C18:0ACP)  (cytosol)
   Genes: NZ_CP040530_1_2091 or NZ_CP040530_1_4290

32. Enoyl-[acyl-carrier-protein] reductase (NADPH) (n-C18:0), EC 1.3.1.10
   H+ + NADPH + Trans-octadec-2-enoyl-[acyl-carrier protein] => NADP+ + Octadecanoyl-ACP (n-C18:0ACP)  (cytosol)
   Genes: NZ_CP040530_1_2091

33. Acyl-[acyl-carrier-protein] synthetase (n-C14:0), EC 6.2.1.20
   Acyl carrier protein + ATP + Tetradecanoate (n-C14:0) => AMP + Myristoyl-ACP (n-C14:0ACP) + Diphosphate  (cytosol)
   Genes: NZ_CP040530_1_1243 or NZ_CP040530_1_2372 or NZ_CP040530_1_3957

34. Acyl-[acyl-carrier-protein] synthetase  (n-C14:1), EC 6.2.1.20
   Acyl carrier protein + ATP + Tetradecenoate (n-C14:1) => AMP + Diphosphate + Cis-tetradec-7-enoyl-[acyl-carrier protein] (n-C14:1)  (cytosol)
   Genes: NZ_CP040530_1_1243 or NZ_CP040530_1_2372 or NZ_CP040530_1_3957

35. 3-oxoacyl-[acyl-carrier-protein] synthase (n-C16:1), EC 2.3.1.41
   H+ + Malonyl-[acyl-carrier protein] + Cis-tetradec-7-enoyl-[acyl-carrier protein] (n-C14:1) => 3-oxo-cis-palm-9-eoyl-[acyl-carrier protein] + Acyl carrier protein + CO2  (cytosol)
   Genes: NZ_CP040530_1_1242 or NZ_CP040530_1_1730 or NZ_CP040530_1_2832

36. 3-oxoacyl-[acyl-carrier-protein] reductase (n-C16:1), EC 1.1.1.100
   3-oxo-cis-palm-9-eoyl-[acyl-carrier protein] + H+ + NADPH => (R)-3-hydroxy-cis-palm-9-eoyl-[acyl-carrier protein] + NADP+  (cytosol)
   Genes: NZ_CP040530_1_1666 or NZ_CP040530_1_240 or NZ_CP040530_1_2840 or NZ_CP040530_1_47

37. 3-hydroxyacyl-[acyl-carrier-protein] dehydratase (n-C16:1), EC 4.2.1.61
   (R)-3-hydroxy-cis-palm-9-eoyl-[acyl-carrier protein] => H2O + Trans-3-cis-9-palmitoleoyl-[acyl-carrier protein]  (cytosol)

38. Enoyl-[acyl-carrier-protein] reductase (NADH) (n-C16:1), EC 1.3.1.9
   H+ + NADH + Trans-3-cis-9-palmitoleoyl-[acyl-carrier protein] => Cis-hexadec-9-enoyl-[acyl-carrier protein] (n-C16:1) + NAD+  (cytosol)
   Genes: NZ_CP040530_1_2091 or NZ_CP040530_1_4290

39. 3-oxoacyl-[acyl-carrier-protein] synthase (n-C18:1), EC 2.3.1.179
   H+ + Cis-hexadec-9-enoyl-[acyl-carrier protein] (n-C16:1) + Malonyl-[acyl-carrier protein] => 3-oxo-cis-vacc-11-enoyl-[acyl-carrier protein] + Acyl carrier protein + CO2  (cytosol)
   Genes: NZ_CP040530_1_1242 or NZ_CP040530_1_1730 or NZ_CP040530_1_2832

40. 3-oxoacyl-[acyl-carrier-protein] reductase (n-C18:1), EC 1.1.1.100
   3-oxo-cis-vacc-11-enoyl-[acyl-carrier protein] + H+ + NADPH => (R)-3-hydroxy-cis-vacc-11-enoyl-[acyl-carrier protein] + NADP+  (cytosol)
   Genes: NZ_CP040530_1_1666 or NZ_CP040530_1_240 or NZ_CP040530_1_2840 or NZ_CP040530_1_47

41. 3-hydroxyacyl-[acyl-carrier-protein] dehydratase (n-C18:1), EC 4.2.1.61
   (R)-3-hydroxy-cis-vacc-11-enoyl-[acyl-carrier protein] => H2O + Trans-3-cis-11-vacceoyl-[acyl-carrier protein]  (cytosol)

42. Enoyl-[acyl-carrier-protein] reductase (NADH) (n-C18:1), EC 1.3.1.9
   H+ + NADH + Trans-3-cis-11-vacceoyl-[acyl-carrier protein] => NAD+ + Cis-octadec-11-enoyl-[acyl-carrier protein] (n-C18:1)  (cytosol)
   Genes: NZ_CP040530_1_2091 or NZ_CP040530_1_4290

43. Enoyl-[acyl-carrier-protein] reductase (NADPH) (n-C18:1), EC 1.3.1.10
   H+ + NADPH + Trans-3-cis-11-vacceoyl-[acyl-carrier protein] => NADP+ + Cis-octadec-11-enoyl-[acyl-carrier protein] (n-C18:1)  (cytosol)
   Genes: NZ_CP040530_1_2091

44. Acyl-[acyl-carrier-protein] synthetase  (n-C16:0), EC 6.2.1.20
   Acyl carrier protein + ATP + Hexadecanoate (n-C16:0) => AMP + Palmitoyl-ACP (n-C16:0ACP) + Diphosphate  (cytosol)
   Genes: NZ_CP040530_1_1243 or NZ_CP040530_1_2372 or NZ_CP040530_1_3957

45. Acyl-[acyl-carrier-protein] synthetase  (n-C16:1)
   Acyl carrier protein + ATP + Hexadecenoate (n-C16:1) => AMP + Cis-hexadec-9-enoyl-[acyl-carrier protein] (n-C16:1) + Diphosphate  (cytosol)
   Genes: NZ_CP040530_1_1243 or NZ_CP040530_1_2372 or NZ_CP040530_1_3957

46. Acyl-[acyl-carrier-protein] synthetase  (n-C18:1)
   Acyl carrier protein + ATP + Octadecenoate (n-C18:1) => AMP + Cis-octadec-11-enoyl-[acyl-carrier protein] (n-C18:1) + Diphosphate  (cytosol)
   Genes: NZ_CP040530_1_1243 or NZ_CP040530_1_2372 or NZ_CP040530_1_3957

47. Acyl-[acyl-carrier-protein] synthetase  (n-C18:0), EC 6.2.1.20
   Acyl carrier protein + ATP + Octadecanoate (n-C18:0) => AMP + Octadecanoyl-ACP (n-C18:0ACP) + Diphosphate  (cytosol)
   Genes: NZ_CP040530_1_1243 or NZ_CP040530_1_2372 or NZ_CP040530_1_3957

48. Acyl-[acyl-carrier-protein] synthetase  (n-C12:0), EC 6.2.1.
   Acyl carrier protein + ATP + Dodecanoate (n-C12:0) => AMP + Dodecanoyl-ACP (n-C12:0ACP) + Diphosphate  (cytosol)
   Genes: NZ_CP040530_1_1243 or NZ_CP040530_1_2372 or NZ_CP040530_1_3957

49. Acyl-[acyl-carrier-protein] synthetase  (n-C10:0), EC 6.2.1.20
   Acyl carrier protein + ATP + Decanoate (n-C10:0) => AMP + Decanoyl-ACP (n-C10:0ACP) + Diphosphate  (cytosol)
   Genes: NZ_CP040530_1_1243 or NZ_CP040530_1_2372 or NZ_CP040530_1_3957

50. Acyl-[acyl-carrier-protein] synthetase  (n-C8:0), EC 6.2.1.
   Acyl carrier protein + ATP + Octanoate (n-C8:0) => AMP + Octanoyl-ACP (n-C8:0ACP) + Diphosphate  (cytosol)
   Genes: NZ_CP040530_1_1243 or NZ_CP040530_1_2372 or NZ_CP040530_1_3957

51. Enoyl-[acyl-carrier-protein] reductase (NADPH) (n-C16:1), EC 1.3.1.10
   H+ + NADPH + Trans-3-cis-9-palmitoleoyl-[acyl-carrier protein] => Cis-hexadec-9-enoyl-[acyl-carrier protein] (n-C16:1) + NADP+  (cytosol)
   Genes: NZ_CP040530_1_2091

52. Enoyl-[acyl-carrier-protein] reductase (NADPH) (n-C16:0), EC 1.3.1.10
   H+ + NADPH + Trans-Hexadec-2-enoyl-[acyl-carrier protein] => NADP+ + Palmitoyl-ACP (n-C16:0ACP)  (cytosol)
   Genes: NZ_CP040530_1_2091

53. Enoyl-[acyl-carrier-protein] reductase (NADPH) (n-C14:0), EC 2.3.1.86
   H+ + NADPH + Trans-Tetradec-2-enoyl-[acyl-carrier protein] => Myristoyl-ACP (n-C14:0ACP) + NADP+  (cytosol)
   Genes: NZ_CP040530_1_2091

54. Enoyl-[acyl-carrier-protein] reductase (NADPH) (n-C12:0), EC 2.3.1.86
   H+ + NADPH + Trans-Dodec-2-enoyl-[acyl-carrier protein] => Dodecanoyl-ACP (n-C12:0ACP) + NADP+  (cytosol)
   Genes: NZ_CP040530_1_2091

55. Enoyl-[acyl-carrier-protein] reductase (NADPH) (n-C10:0), EC 2.3.1.86
   H+ + NADPH + Trans-Dec-2-enoyl-[acyl-carrier protein] => Decanoyl-ACP (n-C10:0ACP) + NADP+  (cytosol)
   Genes: NZ_CP040530_1_2091

56. Trans-2-decenoyl-ACP isomerase
   Trans-Dec-2-enoyl-[acyl-carrier protein] <=> Cis-dec-3-enoyl-[acyl-carrier protein] (n-C10:1)  (cytosol)

57. 3-oxoacyl-[acyl-carrier-protein] synthase (n-C12:1), EC 2.3.1.41
   Cis-dec-3-enoyl-[acyl-carrier protein] (n-C10:1) + H+ + Malonyl-[acyl-carrier protein] => 3-oxo-cis-dodec-5-enoyl-[acyl-carrier protein] + Acyl carrier protein + CO2  (cytosol)
   Genes: NZ_CP040530_1_1242 or NZ_CP040530_1_1730 or NZ_CP040530_1_2832

58. 3-oxoacyl-[acyl-carrier-protein] reductase (n-C12:1), EC 1.1.1.100
   3-oxo-cis-dodec-5-enoyl-[acyl-carrier protein] + H+ + NADPH => (R)-3-hydroxy-cis-dodec-5-enoyl-[acyl-carrier protein] + NADP+  (cytosol)
   Genes: NZ_CP040530_1_1666 or NZ_CP040530_1_240 or NZ_CP040530_1_2840 or NZ_CP040530_1_47

59. 3-hydroxyacyl-[acyl-carrier-protein] dehydratase (n-C12:1), EC 4.2.1.61
   (R)-3-hydroxy-cis-dodec-5-enoyl-[acyl-carrier protein] => H2O + Trans-3-cis-5-dodecenoyl-[acyl-carrier protein]  (cytosol)

60. Enoyl-[acyl-carrier-protein] reductase (NADH) (n-C12:1), EC 1.3.1.9
   H+ + NADH + Trans-3-cis-5-dodecenoyl-[acyl-carrier protein] => Cis-dodec-5-enoyl-[acyl-carrier protein] (n-C12:1) + NAD+  (cytosol)
   Genes: NZ_CP040530_1_2091 or NZ_CP040530_1_4290

61. 3-oxoacyl-[acyl-carrier-protein] synthase (n-C14:1), EC 2.3.1.41
   Cis-dodec-5-enoyl-[acyl-carrier protein] (n-C12:1) + H+ + Malonyl-[acyl-carrier protein] => 3-oxo-cis-myristol-7-eoyl-[acyl-carrier protein] + Acyl carrier protein + CO2  (cytosol)
   Genes: NZ_CP040530_1_1242 or NZ_CP040530_1_1730 or NZ_CP040530_1_2832

62. 3-oxoacyl-[acyl-carrier-protein] reductase (n-C14:1), EC 1.1.1.100
   3-oxo-cis-myristol-7-eoyl-[acyl-carrier protein] + H+ + NADPH => (R)-3-hydroxy-cis-myristol-7-eoyl-[acyl-carrier protein] + NADP+  (cytosol)
   Genes: NZ_CP040530_1_1666 or NZ_CP040530_1_240 or NZ_CP040530_1_2840 or NZ_CP040530_1_47

63. 3-hydroxyacyl-[acyl-carrier-protein] dehydratase (n-C14:1), EC 4.2.1.61
   (R)-3-hydroxy-cis-myristol-7-eoyl-[acyl-carrier protein] => H2O + Trans-3-cis-7-myristoleoyl-[acyl-carrier protein]  (cytosol)

64. Enoyl-[acyl-carrier-protein] reductase (NADH) (n-C14:1), EC 1.3.1.9
   H+ + NADH + Trans-3-cis-7-myristoleoyl-[acyl-carrier protein] => NAD+ + Cis-tetradec-7-enoyl-[acyl-carrier protein] (n-C14:1)  (cytosol)
   Genes: NZ_CP040530_1_2091 or NZ_CP040530_1_4290

65. Enoyl-[acyl-carrier-protein] reductase (NADPH) (n-C14:1), EC 1.3.1.10
   H+ + NADPH + Trans-3-cis-7-myristoleoyl-[acyl-carrier protein] => NADP+ + Cis-tetradec-7-enoyl-[acyl-carrier protein] (n-C14:1)  (cytosol)
   Genes: NZ_CP040530_1_2091

66. Enoyl-[acyl-carrier-protein] reductase (NADPH) (n-C12:1), EC 1.3.1.10
   H+ + NADPH + Trans-3-cis-5-dodecenoyl-[acyl-carrier protein] => Cis-dodec-5-enoyl-[acyl-carrier protein] (n-C12:1) + NADP+  (cytosol)
   Genes: NZ_CP040530_1_2091

67. Enoyl-[acyl-carrier-protein] reductase (NADPH) (n-C8:0), EC 2.3.1.86
   H+ + NADPH + Trans-Oct-2-enoyl-[acyl-carrier protein] => NADP+ + Octanoyl-ACP (n-C8:0ACP)  (cytosol)
   Genes: NZ_CP040530_1_2091

68. Enoyl-[acyl-carrier-protein] reductase (NADPH) (n-C6:0), EC 2.3.1.86
   H+ + NADPH + Trans-Hex-2-enoyl-[acyl-carrier protein] => Hexanoyl-ACP (n-C6:0ACP) + NADP+  (cytosol)
   Genes: NZ_CP040530_1_2091

69. Enoyl-[acyl-carrier-protein] reductase (NADPH) (n-C4:0), EC 2.3.1.86
   But-2-enoyl-[acyl-carrier protein] + H+ + NADPH => Butyryl-ACP (n-C4:0ACP) + NADP+  (cytosol)
   Genes: NZ_CP040530_1_2091

70. D-alanine-D-alanine ligase (reversible), EC 6.3.2.4
   2 D-Alanine + ATP <=> ADP + D-Alanyl-D-alanine + H+ + Phosphate  (cytosol)
   Genes: NZ_CP040530_1_1600

71. UDP-N-acetylmuramoyl-L-alanyl-D-glutamyl-meso-2,6-diaminopimeloyl-D-alanyl-D-alanine synthetase, EC 6.3.2.10
   D-Alanyl-D-alanine + ATP + UDP-N-acetylmuramoyl-L-alanyl-D-gamma-glutamyl-meso-2,6-diaminopimelate => ADP + H+ + Phosphate + UDP-N-acetylmuramoyl-L-alanyl-D-glutamyl-meso-2,6-diaminopimeloyl-D-alanyl-D-alanine  (cytosol)
   Genes: NZ_CP040530_1_1532

72. Phospho-N-acetylmuramoyl-pentapeptide-transferase (meso-2,6-diaminopimelate), EC 2.7.8.13
   Undecaprenyl phosphate + UDP-N-acetylmuramoyl-L-alanyl-D-glutamyl-meso-2,6-diaminopimeloyl-D-alanyl-D-alanine => Undecaprenyl-diphospho-N-acetylmuramoyl-L-alanyl-D-glutamyl-meso-2,6-diaminopimeloyl-D-alanyl-D-alanine + UMP  (cytosol)
   Genes: NZ_CP040530_1_1337

73. UDP-N-acetylglucosamine-N-acetylmuramyl-(pentapeptide)pyrophosphoryl-undecaprenol N-acetylglucosamine transferase, EC 2.4.1.227
   UDP-N-acetyl-D-glucosamine + Undecaprenyl-diphospho-N-acetylmuramoyl-L-alanyl-D-glutamyl-meso-2,6-diaminopimeloyl-D-alanyl-D-alanine => H+ + Undecaprenyl-diphospho-N-acetylmuramoyl-(N-acetylglucosamine)-L-ala-D-glu-meso-2,6-diaminopimeloyl-D-ala-D-ala + UDP  (cytosol)
   Genes: NZ_CP040530_1_1334

74. PBP substrate translocator
   Undecaprenyl-diphospho-N-acetylmuramoyl-(N-acetylglucosamine)-L-ala-D-glu-meso-2,6-diaminopimeloyl-D-ala-D-ala [cytosol] <=> Undecaprenyl-diphospho-N-acetylmuramoyl-(N-acetylglucosamine)-L-ala-D-glu-meso-2,6-diaminopimeloyl-D-ala-D-ala [extracellular space]

75. Fatty-acid-CoA ligase (decanoate transport via vectoral Co-A coupling)
   ATP [cytosol] + CoA [cytosol] + Decanoate (n-C10:0) [periplasm] + H+ [periplasm] => AMP [cytosol] + Decanoyl-CoA (n-C10:0CoA) [cytosol] + H+ [cytosol] + Diphosphate [cytosol]
   Genes: NZ_CP040530_1_3401 or NZ_CP040530_1_645

76. Fatty-acid-CoA thioesterase (decanoate), EC 3.1.2.2
   Decanoyl-CoA (n-C10:0CoA) + H2O => CoA + Decanoate (n-C10:0) + H+  (cytosol)

77. Fatty-acid-CoA ligase (dodecanoate transport via vectoral Co-A coupling)
   ATP [cytosol] + CoA [cytosol] + Dodecanoate (n-C12:0) [periplasm] + H+ [periplasm] => AMP [cytosol] + Dodecanoyl-CoA (n-C12:0CoA) [cytosol] + H+ [cytosol] + Diphosphate [cytosol]
   Genes: NZ_CP040530_1_3401 or NZ_CP040530_1_645

78. Fatty-acid-CoA thioesterase (dodecanoate), EC 3.1.2.2
   Dodecanoyl-CoA (n-C12:0CoA) + H2O => CoA + Dodecanoate (n-C12:0) + H+  (cytosol)

79. Fatty-acid-CoA ligase (tetradecanoate transport via vectoral Co-A coupling)
   ATP [cytosol] + CoA [cytosol] + H+ [periplasm] + Tetradecanoate (n-C14:0) [periplasm] => AMP [cytosol] + H+ [cytosol] + Diphosphate [cytosol] + Tetradecanoyl-CoA (n-C14:0CoA) [cytosol]
   Genes: NZ_CP040530_1_3401 or NZ_CP040530_1_645

80. Fatty-acid-CoA thioesterase (tetradecanoate), EC 3.1.2.2
   H2O + Tetradecanoyl-CoA (n-C14:0CoA) => CoA + H+ + Tetradecanoate (n-C14:0)  (cytosol)

81. Fatty-acid-CoA ligase (tetradecenoate transport via vectoral Co-A coupling)
   ATP [cytosol] + CoA [cytosol] + H+ [periplasm] + Tetradecenoate (n-C14:1) [periplasm] => AMP [cytosol] + H+ [cytosol] + Diphosphate [cytosol] + Tetradecenoyl-CoA (n-C14:1CoA) [cytosol]
   Genes: NZ_CP040530_1_3401 or NZ_CP040530_1_645

82. Fatty-acid-CoA thioesterase (tetradecenoate)
   H2O + Tetradecenoyl-CoA (n-C14:1CoA) => CoA + H+ + Tetradecenoate (n-C14:1)  (cytosol)

83. Fatty-acid-CoA ligase (hexadecanoate transport via vectoral Co-A coupling)
   ATP [cytosol] + CoA [cytosol] + H+ [periplasm] + Hexadecanoate (n-C16:0) [periplasm] => AMP [cytosol] + H+ [cytosol] + Palmitoyl-CoA (n-C16:0CoA) [cytosol] + Diphosphate [cytosol]
   Genes: NZ_CP040530_1_3401 or NZ_CP040530_1_645

84. Fatty-acid-CoA ligase (hexadecenoate transport via vectoral Co-A coupling)
   ATP [cytosol] + CoA [cytosol] + H+ [periplasm] + Hexadecenoate (n-C16:1) [periplasm] => AMP [cytosol] + H+ [cytosol] + Hexadecenoyl-CoA (n-C16:1CoA) [cytosol] + Diphosphate [cytosol]
   Genes: NZ_CP040530_1_3401 or NZ_CP040530_1_645

85. Fatty-acid-CoA thioesterase (hexadecenoate)
   H2O + Hexadecenoyl-CoA (n-C16:1CoA) => CoA + H+ + Hexadecenoate (n-C16:1)  (cytosol)

86. Fatty-acid-CoA ligase (octadecanoate transport via vectoral Co-A coupling)
   ATP [cytosol] + CoA [cytosol] + H+ [periplasm] + Octadecanoate (n-C18:0) [periplasm] => AMP [cytosol] + H+ [cytosol] + Diphosphate [cytosol] + Stearoyl-CoA (n-C18:0CoA) [cytosol]
   Genes: NZ_CP040530_1_3401 or NZ_CP040530_1_645

87. Fatty-acid-CoA ligase (octadecenoate transport via vectoral Co-A coupling)
   ATP [cytosol] + CoA [cytosol] + H+ [periplasm] + Octadecenoate (n-C18:1) [periplasm] => AMP [cytosol] + H+ [cytosol] + Octadecenoyl-CoA (n-C18:1CoA) [cytosol] + Diphosphate [cytosol]
   Genes: NZ_CP040530_1_3401 or NZ_CP040530_1_645

88. Fatty-acid-CoA thioesterase (octadecenoate)
   H2O + Octadecenoyl-CoA (n-C18:1CoA) => CoA + H+ + Octadecenoate (n-C18:1)  (cytosol)

89. Fatty-acid-CoA ligase (hexanoate transport via vectoral Co-A coupling)
   ATP [cytosol] + CoA [cytosol] + H+ [periplasm] + Hexanoate (n-C6:0) [periplasm] => AMP [cytosol] + H+ [cytosol] + Hexanoyl-CoA (n-C6:0CoA) [cytosol] + Diphosphate [cytosol]
   Genes: NZ_CP040530_1_3401 or NZ_CP040530_1_645

90. Fatty-acid-CoA thioesterase (hexanoate)
   H2O + Hexanoyl-CoA (n-C6:0CoA) => CoA + H+ + Hexanoate (n-C6:0)  (cytosol)

91. Fatty-acid-CoA ligase (octanoate transport via vectoral Co-A coupling)
   ATP [cytosol] + CoA [cytosol] + H+ [periplasm] + Octanoate (n-C8:0) [periplasm] => AMP [cytosol] + H+ [cytosol] + Octanoyl-CoA (n-C8:0CoA) [cytosol] + Diphosphate [cytosol]
   Genes: NZ_CP040530_1_3401 or NZ_CP040530_1_645

92. Fatty-acid-CoA thioesterase (octanoate)
   H2O + Octanoyl-CoA (n-C8:0CoA) => CoA + H+ + Octanoate (n-C8:0)  (cytosol)

93. Glucosamine-1-phosphate N-acetyltransferase, EC 2.3.1.157
   Acetyl-CoA + D-Glucosamine 1-phosphate => N-Acetyl-D-glucosamine 1-phosphate + CoA + H+  (cytosol)
   Genes: NZ_CP040530_1_4370

94. UDP-N-acetylglucosamine diphosphorylase, EC 2.7.7.23
   N-Acetyl-D-glucosamine 1-phosphate + H+ + UTP => Diphosphate + UDP-N-acetyl-D-glucosamine  (cytosol)
   Genes: NZ_CP040530_1_4370

95. UDP-N-acetylglucosamine 1-carboxyvinyltransferase, EC 2.5.1.7
   Phosphoenolpyruvate + UDP-N-acetyl-D-glucosamine => Phosphate + UDP-N-acetyl-3-O-(1-carboxyvinyl)-D-glucosamine  (cytosol)
   Genes: NZ_CP040530_1_4747

96. UDP-N-acetylenolpyruvoylglucosamine reductase, EC 1.3.1.98
   H+ + NADPH + UDP-N-acetyl-3-O-(1-carboxyvinyl)-D-glucosamine => NADP+ + UDP-N-acetylmuramate  (cytosol)
   Genes: NZ_CP040530_1_4101

97. UDP-N-acetylmuramoyl-L-alanine synthetase, EC 6.3.2.8
   L-Alanine + ATP + UDP-N-acetylmuramate => ADP + H+ + Phosphate + UDP-N-acetylmuramoyl-L-alanine  (cytosol)
   Genes: NZ_CP040530_1_1332

98. UDP-N-acetylmuramoyl-L-alanyl-D-glutamate synthetase, EC 6.3.2.9
   ATP + D-Glutamate + UDP-N-acetylmuramoyl-L-alanine => ADP + H+ + Phosphate + UDP-N-acetylmuramoyl-L-alanyl-D-glutamate  (cytosol)
   Genes: NZ_CP040530_1_1336

99. UDP-N-acetylmuramoyl-L-alanyl-D-glutamyl-meso-2,6-diaminopimelate synthetase, EC 6.3.2.13
   Meso-2,6-Diaminoheptanedioate + ATP + UDP-N-acetylmuramoyl-L-alanyl-D-glutamate => ADP + H+ + Phosphate + UDP-N-acetylmuramoyl-L-alanyl-D-gamma-glutamyl-meso-2,6-diaminopimelate  (cytosol)
   Genes: NZ_CP040530_1_1338

100. Alpha-D-glucose cytidylyltransferase, EC 2.7.7.33
   CTP + D-Glucose 1-phosphate + H+ <=> Diphosphate + CDP-glucose  (cytosol)
   Genes: NZ_CP040530_1_4084

101. CDP glucose 4 6 dehydratase, EC 4.2.1.45
   CDP-glucose => H2O + CDP-4-dehydro-6-deoxy-D-glucose  (cytosol)

102. CDP 4 dehydro 6 deoxyglucose reductase
   H+ + NADH + CDP-4-dehydro-6-deoxy-D-glucose => H2O + NAD+ + CDP-4-dehydro-3-6-dideoxy-D-glucose  (cytosol)

103. CDP abequose synthase
   H+ + NADH + CDP-4-dehydro-3-6-dideoxy-D-glucose => NAD+ + CDP-abequose  (cytosol)

104. Glucose-1-phosphate thymidylyltransferase, EC 2.7.7.24
   DTTP + D-Glucose 1-phosphate + H+ => DTDPglucose + Diphosphate  (cytosol)
   Genes: NZ_CP040530_1_3171 or NZ_CP040530_1_4084 or NZ_CP040530_1_4759

105. DTDPglucose 4,6-dehydratase, EC 4.2.1.46
   DTDPglucose => DTDP-4-dehydro-6-deoxy-D-glucose + H2O  (cytosol)
   Genes: NZ_CP040530_1_3174 or NZ_CP040530_1_4758

106. DTDP-4-dehydrorhamnose 3,5-epimerase, EC 5.1.3.13
   DTDP-4-dehydro-6-deoxy-D-glucose => DTDP-4-dehydro-6-deoxy-L-mannose  (cytosol)
   Genes: NZ_CP040530_1_3172 or NZ_CP040530_1_3547 or NZ_CP040530_1_4071

107. DTDP-4-dehydrorhamnose reductase, EC 1.1.1.133
   DTDP-4-dehydro-6-deoxy-L-mannose + H+ + NADPH => DTDP-L-rhamnose + NADP+  (cytosol)
   Genes: NZ_CP040530_1_3173 or NZ_CP040530_1_3443 or NZ_CP040530_1_4470

108. UTP-glucose-1-phosphate uridylyltransferase (irreversible), EC 2.7.7.9
   D-Glucose 1-phosphate + H+ + UTP => Diphosphate + UDPglucose  (cytosol)
   Genes: NZ_CP040530_1_4461

109. UDPglucose 6-dehydrogenase, EC 1.1.1.22
   H2O + 2 NAD+ + UDPglucose => 3 H+ + 2 NADH + UDP-D-glucuronate  (cytosol)
   Genes: NZ_CP040530_1_3307 or NZ_CP040530_1_3548 or NZ_CP040530_1_4074

110. Glutamine-fructose-6-phosphate transaminase, EC 2.6.1.16
   D-Fructose 6-phosphate + L-Glutamine => D-Glucosamine 6-phosphate + L-Glutamate  (cytosol)
   Genes: NZ_CP040530_1_1489 or NZ_CP040530_1_3261

111. Glutamate racemase, EC 5.1.1.3
   D-Glutamate <=> L-Glutamate  (cytosol)
   Genes: NZ_CP040530_1_1609

112. Myo-inositol 1-phosphatase, EC 3.1.3.25
   H2O + 1D-myo-Inositol 1-phosphate => Myo-Inositol + Phosphate  (cytosol)
   Genes: NZ_CP040530_1_664

113. O-antigen Acetyl-Transferase
   Acetyl-CoA + Undecaprenyl diphosphate galactose-rhamnose-mannose-abequose => CoA + Undecaprenyl diphosphate galactose-rhamnose-mannose-abequose-acetyl  (cytosol)

114. Undecaprenyl-diphosphatase
   H2O + Undecaprenyl diphosphate => H+ + Phosphate + Undecaprenyl phosphate  (cytosol)
   Genes: NZ_CP040530_1_1092 or NZ_CP040530_1_4598

115. Undecaprenyl phosphate 4-amino-4-deoxy L-arabinose synthase
   Undecaprenyl phosphate + Uridine 5''-diphospho-{beta}-4-deoxy-4-amino-L-arabinose => Undecaprenyl phosphate-4-amino-4-deoxy-L-arabinose + UDP  (cytosol)
   Genes: NZ_CP040530_1_1264

116. Undecaprenyl-diphosphatase (periplasm)
   H2O + Undecaprenyl diphosphate => H+ + Phosphate + Undecaprenyl phosphate  (extracellular space)
   Genes: NZ_CP040530_1_1092

117. GDP-mannose phyrophosphatase, EC 3.6.1.21
   GDP-D-mannose + H2O => GMP + 2 H+ + D-Mannose 1-phosphate  (cytosol)

118. Mannose-1-phosphate guanylyltransferase (GDP), EC 2.7.7.22
   GDP + H+ + D-Mannose 1-phosphate => GDP-D-mannose + Phosphate  (cytosol)
   Genes: NZ_CP040530_1_3184 or NZ_CP040530_1_3265 or NZ_CP040530_1_4370 or NZ_CP040530_1_644

Genes: NZ_CP040530_1_1666, NZ_CP040530_1_240, NZ_CP040530_1_2840, NZ_CP040530_1_47, NZ_CP040530_1_1242, NZ_CP040530_1_1730, NZ_CP040530_1_2832, NZ_CP040530_1_1243, NZ_CP040530_1_2372, NZ_CP040530_1_3957, NZ_CP040530_1_1600, NZ_CP040530_1_2091, NZ_CP040530_1_4290, NZ_CP040530_1_3401, NZ_CP040530_1_645, NZ_CP040530_1_4370, NZ_CP040530_1_4084, NZ_CP040530_1_3171, NZ_CP040530_1_4759, NZ_CP040530_1_4461, NZ_CP040530_1_1489, NZ_CP040530_1_3261, NZ_CP040530_1_1609, NZ_CP040530_1_3184, NZ_CP040530_1_3265, NZ_CP040530_1_644, NZ_CP040530_1_664, NZ_CP040530_1_1337, NZ_CP040530_1_3172, NZ_CP040530_1_3547, NZ_CP040530_1_4071, NZ_CP040530_1_3173, NZ_CP040530_1_3443, NZ_CP040530_1_4470, NZ_CP040530_1_3174, NZ_CP040530_1_4758, NZ_CP040530_1_1338, NZ_CP040530_1_4747, NZ_CP040530_1_1334, NZ_CP040530_1_1336, NZ_CP040530_1_1332, NZ_CP040530_1_4101, NZ_CP040530_1_1092, NZ_CP040530_1_4598, NZ_CP040530_1_3307, NZ_CP040530_1_3548, NZ_CP040530_1_4074, NZ_CP040530_1_1532, NZ_CP040530_1_1264